Organism: Caenorhabditis elegans
Category: Metabolite Pathway / Metabolic

Description:
A triglyceride (TG, triacylglycerol, TAG, or triacylglyceride) is an ester derived from glycerol and three fatty acids. Triglycerides are the main constituents of body fat in humans and other animals, as well as vegetable fat (Wikipedia). De novo biosynthesis of triglycerides is also known as the phosphatidic acid pathway. All membrane-localized enzymes are coloured dark green in the image. First, dihydroxyacetone phosphate (or glycerone phosphate) from glycolysis is used by the cytoplasmic enzyme glycerol-3-phosphate dehydrogenase [NAD(+)] to synthesize sn-glycerol 3-phosphate. Second, the mitochondrial outer membrane enzyme glycerol-3-phosphate acyltransferase esterifies an acyl-group to the sn-1 position of sn-glycerol 3-phosphate to form 1-acyl-sn-glycerol 3-phosphate (lysophosphatidic acid or LPA). The next three steps are localized to the endoplasmic reticulum membrane. The enzyme 1-acyl-sn-glycerol-3-phosphate acyltransferase converts LPA into phosphatidic acid (1,2-diacyl-sn-glycerol 3-phosphate) by esterifying an acyl-group to the sn-2 position of the glycerol backbone. Next, phosphatidate phosphatase catalyzes the conversion of phosphatidic acid into diacylglycerol. Last, the enzyme diacylglycerol O-acyltransferase synthesizes triacylglycerol from diacylglycerol and a fatty acyl-CoA.

Reactions:
1. NADH + Dihydroxyacetone phosphate + Hydrogen Ion => NAD + Glycerol 3-phosphate; catalysed by Glycerol-3-phosphate dehydrogenase [NAD(+)], cytoplasmic (gpdh-2)
2. Isopentadecanoyl-CoA + Glycerol 3-phosphate => Coenzyme A + LPA(i-15:0/0:0); catalysed by Probable glycerol-3-phosphate acyltransferase, mitochondrial (acl-6)
3. Transport: LPA(i-15:0/0:0) [Mitochondrial Outer Membrane] => LPA(i-15:0/0:0) [Endoplasmic Reticulum Membrane]
4. LPA(i-15:0/0:0) + Palmitoleyl-CoA => Coenzyme A + PA(i-15:0/16:1(9Z)); catalysed by Putative 1-acyl-sn-glycerol-3-phosphate acyltransferase acl-1 (acl-1)
5. Water + PA(i-15:0/16:1(9Z)) => Phosphate + DG(i-15:0/16:1(9Z)/0:0); catalysed by LiPIN (Mammalian lipodystrophy associated) homolog (lpin-1)
6. Eicosatetraenoyl-CoA + DG(i-15:0/16:1(9Z)/0:0) => Coenzyme A + TG(i-15:0/16:1(9Z)/20:4(8Z,11Z,14Z,17Z)); catalysed by O-acyltransferase (mboa-2)

Linked pathways:
Glycolysis via Dihydroxyacetone phosphate

Proteins:
Probable glycerol-3-phosphate dehydrogenase 2 (gpdh-2, P34517); O-acyltransferase (mboa-2, Q9NCE1); LiPIN (Mammalian lipodystrophy associated) homolog (lpin-1, Q9XXT5); Putative 1-acyl-sn-glycerol-3-phosphate acyltransferase acl-1 (acl-1, Q93841); Probable glycerol-3-phosphate acyltransferase, mitochondrial (acl-6, Q22949)

Metabolites:
Coenzyme A; DG(i-15:0/16:1(9Z)/0:0); Dihydroxyacetone phosphate; Eicosatetraenoyl-CoA; Glycerol 3-phosphate; Hydrogen Ion; Isopentadecanoyl-CoA; LPA(i-15:0/0:0); NAD; NADH; PA(i-15:0/16:1(9Z)); Palmitoleyl-CoA; Phosphate; TG(i-15:0/16:1(9Z)/20:4(8Z,11Z,14Z,17Z)); Water

References:
PMID 8944226, PMID 28978773, PMID 26121959, PMID 7906398, PMID 9851916, PMID 11171173

Pathway: De Novo Triacylglycerol Biosynthesis TG(i-15:0/16:1(9Z)/20:4(8Z,11Z,14Z,17Z)) (SMP0085631, PW086650)